Glycolysis/Gluconeogenesis in Escherichia coli str. K-12 substr. MG1655
Subsystem of arg_ana (SBRG/MetPath), a genome-scale metabolic model of Escherichia coli str. K-12 substr. MG1655. It holds 22 reactions and 33 genes.

1. Enolase (ENO), EC 4.2.1.11
   D-Glycerate 2-phosphate <-> H2O + Phosphoenolpyruvate  (cytosol)
   Genes: eno [b2779]

2. Pyruvate kinase (PYK), EC 2.7.1.40
   ADP + H+ + Phosphoenolpyruvate -> ATP + Pyruvate  (cytosol)
   Genes: pykA [b1854] or pykF [b1676]

3. Pyruvate dehydrogenase (PDH), EC 1.2.1, 1.2.1.51, 1.2.4.1
   CoA + NAD+ + Pyruvate -> Acetyl-CoA + CO2 + NADH  (cytosol)
   Genes: aceE [b0114] and aceF [b0115] and lpd [b0116]

4. Phosphoenolpyruvate synthase (PPS), EC 2.7.9.2
   ATP + H2O + Pyruvate -> AMP + 2 H+ + Phosphoenolpyruvate + Phosphate  (cytosol)
   Genes: ppsA [b1702]

5. Glucose-1-phosphatase (G1PPpp), EC 3.1.3.10
   D-Glucose 1-phosphate + H2O -> D-Glucose + Phosphate  (periplasm)
   Genes: agp [b1002]

6. Phosphoglycerate mutase (PGM), EC 5.4.2.1, 5.4.2.11, 5.4.2.12
   D-Glycerate 2-phosphate <-> 3-Phospho-D-glycerate  (cytosol)
   Genes: gpmM [b3612] or ytjC [b4395] or gpmA [b0755]

7. Phosphoglycerate kinase (PGK), EC 2.7.2.3
   3-Phospho-D-glycerate + ATP <-> 3-Phospho-D-glyceroyl phosphate + ADP  (cytosol)
   Genes: pgk [b2926]

8. Glyceraldehyde-3-phosphate dehydrogenase (GAPD), EC 1.2.1.12, 1.2.1.59
   Glyceraldehyde 3-phosphate + NAD+ + Phosphate <-> 3-Phospho-D-glyceroyl phosphate + H+ + NADH  (cytosol)
   Genes: gapA [b1779]

9. Fructose 6-phosphate aldolase (F6PA), EC 4.1.2
   D-Fructose 6-phosphate <-> Dihydroxyacetone + Glyceraldehyde 3-phosphate  (cytosol)
   Genes: fsaA [b0825] or fsaB [b3946]

10. Fructose-bisphosphate aldolase (FBA), EC 4.1.2.13
   D-Fructose 1,6-bisphosphate <-> Dihydroxyacetone phosphate + Glyceraldehyde 3-phosphate  (cytosol)
   Genes: fbaB [b2097] or ydjI [b1773] or fbaA [b2925]

11. Triose-phosphate isomerase (TPI), EC 5.3.1.1
   Dihydroxyacetone phosphate <-> Glyceraldehyde 3-phosphate  (cytosol)
   Genes: tpiA [b3919]

12. Fructose-bisphosphatase (FBP), EC 3.1.3.11
   D-Fructose 1,6-bisphosphate + H2O -> D-Fructose 6-phosphate + Phosphate  (cytosol)
   Genes: glpX [b3925] or fbp [b4232] or yggF [b2930]

13. Phosphofructokinase (PFK), EC 2.7.1.11
   ATP + D-Fructose 6-phosphate -> ADP + D-Fructose 1,6-bisphosphate + H+  (cytosol)
   Genes: pfkA [b3916] or pfkB [b1723]

14. Glucose-6-phosphate isomerase (PGI), EC 5.3.1.9
   D-Glucose 6-phosphate <-> D-Fructose 6-phosphate  (cytosol)
   Genes: pgi [b4025]

15. Glucose-6-phosphate phosphatase (G6PP), EC 3.1.3.58, 3.1.3.9
   D-Glucose 6-phosphate + H2O -> D-Glucose + Phosphate  (cytosol)
   Genes: ybiV [b0822]

16. Hexokinase (D-glucose:ATP) (HEX1), EC 2.7.1.1, 2.7.1.2
   ATP + D-Glucose -> ADP + D-Glucose 6-phosphate + H+  (cytosol)
   Genes: glk [b2388]

17. 1,4-alpha-glucan branching enzyme (glycogen -> bglycogen) (GLBRAN2), EC 2.4.1.18
   Glycogen -> Branching glycogen  (cytosol)
   Genes: glgB [b3432]

18. Glycogen phosphorylase (GLCP2), EC 2.4.1.1
   Branching glycogen + Phosphate -> D-Glucose 1-phosphate  (cytosol)
   Genes: malP [b3417] or glgP [b3428]

19. Glucose-1-phosphate adenylyltransferase (GLGC), EC 2.7.7.27
   ATP + D-Glucose 1-phosphate + H+ -> ADPglucose + Diphosphate  (cytosol)
   Genes: glgC [b3430]

20. Glycogen synthase (ADPGlc) (GLCS1), EC 2.4.1.21
   ADPglucose -> ADP + Glycogen + H+  (cytosol)
   Genes: glgA [b3429]

21. Glycogen phosphorylase (GLCP)
   Glycogen + Phosphate -> D-Glucose 1-phosphate  (cytosol)
   Genes: glgP [b3428] or malP [b3417]

22. Glycogen debranching enzyme (bglycogen -> glycogen) (GLDBRAN2), EC 2.4.1.18
   Branching glycogen -> Glycogen  (cytosol)
   Genes: glgX [b3431]